Cell wall biosynthesis in Lactobacillus rhamnosus LMS2 1
Subsystem of AGORA2 Lactobacillus rhamnosus LMS2 1, a genome-scale metabolic model of Lactobacillus rhamnosus LMS2 1, version 2.01. It holds 48 reactions and 27 genes.
Reactions are grouped by the subsystem they have in other AGORA2 strains.

reaction | equation | compartment | EC | gene rule | PMID
CDP-glycerol polyglycerophosphate glycerophosphotransferase | N-Acetyl-beta-D-mannosaminyl-1,4-N-acetyl-D- glucosaminyldiphosphoundecaprenol + 45 CDPglycerol <=> 45 CMP + 45 H+ + Prenol-45n teichoic acid | cytoplasm | - | - | -
D-alanine-polyphosphoribitol ligase | 45 D-alanine + 45 ATP + Prenol-45n teichoic acid => 45 AMP + 45 H2O + 45 Diphosphate + Prenol-45n teichoic acid-alanine substituted | cytoplasm | - | 525361.3.peg.1888 and 525361.3.peg.1889 and 525361.3.peg.1890 and 525361.3.peg.1891 | -
Teichoic acid D-alanine substituted export | Peptidoglycan polymer (n-1 subunits) + Prenol-45n teichoic acid-alanine substituted <=> glycerol teichoic acid (n=45), linked, D-ala substituted + Undecaprenyl phosphate | cytoplasm | - | - | -
UDP-N-acetylglucosamine:undecaprenylphosphate N-acetylglucosamine -1-phosphate transferase | UDP-N-acetyl-alpha-D-glucosamine(2-) + Undecaprenyl phosphate => UMP + Undecaprenyl diphospho N-acetyl-glucosamine | cytoplasm | 2.7.8.33 | - | -
Minor teichoic acid synthesis (n=30) | H2O + 30 UDP-N-acetyl-D-galactosamine(2-) + 30 UDPglucose <=> minor teichoic acid (acetylgalactosamine glucose phosphate, n=30) + 30 UDP + 30 UMP | cytoplasm | - | - | -
teichuronic acid n=45 unlinked GalNAc-GlcA repeated | 45 UDP-N-acetyl-D-galactosamine(2-) + 45 UDP-D-glucuronate <=> 45 H+ + teichuronic acid (GlcA + GalNac, 45 repeating unit) + 45 UDP + 45 UMP | cytoplasm | - | 525361.3.peg.2445 | -
phospho-N-acetylmuramoyl-pentapeptide-transferase (gamma-glutamate) | UDP-N-acetylmuramoyl-L-alanyl-gamma-D-glutamyl-L-lysyl-D-alanyl-D-alanine + Undecaprenyl phosphate => Undecaprenyl-diphospho-N-acetylmuramoyl-L-alanyl-gamma-D-glutamyl-L-lysyl-D-alanyl-D-alanine + UMP | cytoplasm | 2.7.8.13 | 525361.3.peg.226 | -
UDP-N-acetylglucosamine-N-acetylmuramyl-(pentapeptide)pyrophosphoryl-undecaprenol N-acetylglucosamine transferase | Undecaprenyl-diphospho-N-acetylmuramoyl-L-alanyl-gamma-D-glutamyl-L-lysyl-D-alanyl-D-alanine + UDP-N-acetyl-alpha-D-glucosamine(2-) => H+ + Undecaprenyl-diphospho-N-acetylmuramoyl-(N-acetylglucosamine)-L-alanyl-gamma-D-glutamyl-L-lysyl-D-alanyl-D-alanine + UDP | cytoplasm | 2.4.1.227 | 525361.3.peg.228 | -
glutamine synthetase (uaaGgla) | ATP + Ammonium + Undecaprenyl-diphospho-N-acetylmuramoyl-(N-acetylglucosamine)-L-alanyl-gamma-D-glutamyl-L-lysyl-D-alanyl-D-alanine => ADP + H+ + phosphate + Undecaprenyl-diphospho-N-acetylmuramoyl-(N-acetylglucosamine)-L-alanyl-D-isoglutaminyl-L-lysyl-D-alanyl-D-alanine | cytoplasm | 6.3.1.2 | 525361.3.peg.648 | -
phospho-N-acetylmuramoyl-pentapeptide-transferase (meso-2,6-diaminopimelate) | Undecaprenyl phosphate + UDP-N-acetylmuramoyl-L-alanyl-D-glutamyl-meso-2,6-diaminopimeloyl-D-alanyl-D-alanine => Undecaprenyl-diphospho-N-acetylmuramoyl-L-alanyl-D-glutamyl-meso-2,6-diaminopimeloyl-D-alanyl-D-alanine + UMP | cytoplasm | 2.7.8.13 | 525361.3.peg.226 | -
UDP-N-acetylglucosamine-N-acetylmuramyl-(pentapeptide)pyrophosphoryl-undecaprenol N-acetylglucosamine transferase | UDP-N-acetyl-alpha-D-glucosamine(2-) + Undecaprenyl-diphospho-N-acetylmuramoyl-L-alanyl-D-glutamyl-meso-2,6-diaminopimeloyl-D-alanyl-D-alanine => H+ + Undecaprenyl-diphospho-N-acetylmuramoyl-(N-acetylglucosamine)-L-ala-D-glu-meso-2,6-diaminopimeloyl-D-ala-D-ala + UDP | cytoplasm | 2.4.1.227 | 525361.3.peg.228 | -
glutamine synthetase (uaagmda) | ATP + Ammonium + Undecaprenyl-diphospho-N-acetylmuramoyl-(N-acetylglucosamine)-L-ala-D-glu-meso-2,6-diaminopimeloyl-D-ala-D-ala => ADP + H+ + phosphate + Undecaprenyl-diphospho-N-acetylmuramoyl-(N-acetylglucosamine)-L-alanyl-D-glutaminyl-meso-2,6-diaminopimeloyl-D-alanyl-D-alanine | cytoplasm | 6.3.1.2 | 525361.3.peg.648 | -
Peptidoglycan subunit synthesis | Peptidoglycan polymer (n-1 subunits) + H+ + Undecaprenyl-diphospho-N-acetylmuramoyl-(N-acetylglucosamine)-L-ala-D-glu-meso-2,6-diaminopimeloyl-D-ala-D-ala => Peptidoglycan polymer (n subunits) + CO2 + Undecaprenyl diphosphate | cytoplasm | - | 525361.3.peg.1905 or 525361.3.peg.435 or 525361.3.peg.728 | -
undecaprenyl-diphosphatase | H2O + Undecaprenyl diphosphate => H+ + phosphate + Undecaprenyl phosphate | cytoplasm | 3.6.1.27 | 525361.3.peg.831 | -
Teichoic acid glucose substituted export | Peptidoglycan polymer (n-1 subunits) + Prenol-45n teichoic acid-glucose substituted <=> glycerol teichoic acid (n=45), linked, glucose substituted + Undecaprenyl phosphate | cytoplasm | - | - | -
Teichoic acid unsubstituted export | Peptidoglycan polymer (n-1 subunits) + Prenol-45n teichoic acid <=> glycerol teichoic acid (n=45), linked, unsubstituted + Undecaprenyl phosphate | cytoplasm | - | - | -
Polyglycerol-phosphate alpha-glucosyltransferase | Prenol-45n teichoic acid + 45 UDPglucose <=> 45 H+ + Prenol-45n teichoic acid-glucose substituted + 45 UDP | cytoplasm | - | (525361.3.peg.1792 and 525361.3.peg.1793) or (525361.3.peg.2723 and 525361.3.peg.2724) or (525361.3.peg.530 and 525361.3.peg.531) | -
glucosamine-1-phosphate N-acetyltransferase | Acetyl-CoA + D-Glucosamine 1-phosphate => N-Acetyl-D-glucosamine 1-phosphate + CoA + H+ | cytoplasm | 2.3.1.157 | 525361.3.1277_5_4.peg | -
glutamine synthetase (uaaAgld) | ATP + Ammonium + Undecaprenyl-diphospho-N-acetylmuramoyl-(N-acetylglucosamine)-L-alanyl-D-glutamyl-L-lysyl-D-alanyl-D-alanine => ADP + H+ + phosphate + Undecaprenyl-diphospho-N-acetylmuramoyl-(N-acetylglucosamine)-L-alanyl-D-glutaminyl-L-lysyl-D-alanyl-D-alanine | cytoplasm | 6.3.1.2 | 525361.3.peg.648 | -
Hexadecanoyl(palmitoyl)-glycerol-3-phosphate O-acyltransferase | Glycerol 3-phosphate + fa6coa,Iso-C16:0 CoA Isohexadecanoyl-CoA <=> 1-hexadecanoyl-sn-glycerol 3-phosphate + CoA | cytoplasm | - | 525361.3.peg.369 and 525361.3.peg.599 | -
phosphoglucosamine mutase | D-Glucosamine 1-phosphate <=> D-Glucosamine 6-phosphate | cytoplasm | 5.4.2.10 | 525361.3.943_3.peg | -
Stearoyl-glycerol-3-phosphate O-acyltransferase | Glycerol 3-phosphate + Stearoyl-CoA (n-C18:0CoA) => 1-octadecanoyl-sn-glycerol 3-phosphate + CoA | cytoplasm | - | 525361.3.peg.369 and 525361.3.peg.599 | -
Tetradecanoyl-CoA(myristoyl)-glycerol-3-phosphate O-acyltransferase | Glycerol 3-phosphate + Tetradecanoyl-CoA (n-C14:0CoA) <=> 1-tetradecanoyl-sn-glycerol 3-phosphate + CoA | cytoplasm | - | 525361.3.peg.369 and 525361.3.peg.599 | -
DTDP-4-Dehydrorhamnose 3, 5-Epimerase | dTDP-4-dehydro-6-deoxy-alpha-D-glucose(2-) => dTDP-4-dehydro-6-deoxy-L-mannose(2-) | cytoplasm | 5.1.3.13 | 525361.3.peg.1567 | -
Myristoyl-lipoteichoic acid synthesis n=24 linked glucose substituted | Myristoyllipoteichoic acid (n=24), linked, unsubstituted + 24 UDPglucose <=> 24 H+ + Myristoyllipoteichoic acid (n=24), linked, glucose substituted + 24 UDP | cytoplasm | - | (525361.3.peg.1792 and 525361.3.peg.1793) or (525361.3.peg.2723 and 525361.3.peg.2724) or (525361.3.peg.530 and 525361.3.peg.531) | -
Palmitoyl-lipoteichoic acid synthesis n=24 linked glucose substituted | Palmitoyllipoteichoic acid (n=24), linked, unsubstituted + 24 UDPglucose <=> 24 H+ + Palmitoyllipoteichoic acid (n=24), linked, glucose substituted + 24 UDP | cytoplasm | - | (525361.3.peg.1792 and 525361.3.peg.1793) or (525361.3.peg.2723 and 525361.3.peg.2724) or (525361.3.peg.530 and 525361.3.peg.531) | -
Stearoyl-lipoteichoic acsd synthesis n=24 linked glucose substituted | Stearoyllipoteichoic acid (n=24), linked, unsubstituted + 24 UDPglucose <=> 24 H+ + Stearoyllipoteichoic acid (n=24), linked, glucose substituted + 24 UDP | cytoplasm | - | (525361.3.peg.1792 and 525361.3.peg.1793) or (525361.3.peg.2723 and 525361.3.peg.2724) or (525361.3.peg.530 and 525361.3.peg.531) | -
Anteisopentadecanoyl-lipoteichoic acid synthesis n=24 linked glucose substituted | Anteisopentadecanoyllipoteichoic acid (n=24), linked, unsubstituted + 24 UDPglucose <=> Anteisopentadecanoyllipoteichoic acid (n=24), linked, glucose substituted + 24 H+ + 24 UDP | cytoplasm | - | (525361.3.peg.1792 and 525361.3.peg.1793) or (525361.3.peg.2723 and 525361.3.peg.2724) or (525361.3.peg.530 and 525361.3.peg.531) | -
Anteisoheptadecanoyl-lipoteichoic acid synthesis n=24 linked glucose substituted | Anteisoheptadecanoyllipoteichoic acid (n=24), linked, unsubstituted + 24 UDPglucose <=> Anteisoheptadecanoyllipoteichoic acid (n=24), linked, glucose substituted + 24 H+ + 24 UDP | cytoplasm | - | (525361.3.peg.1792 and 525361.3.peg.1793) or (525361.3.peg.2723 and 525361.3.peg.2724) or (525361.3.peg.530 and 525361.3.peg.531) | -
Isotetradecanoyl-lipoteichoic acid synthesis n=24 linked glucose substituted | Isotetradecanoyllipoteichoic acid (n=24), linked, unsubstituted + 24 UDPglucose <=> 24 H+ + Isotetradecanoyllipoteichoic acid (n=24), linked, glucose substituted + 24 UDP | cytoplasm | - | (525361.3.peg.1792 and 525361.3.peg.1793) or (525361.3.peg.2723 and 525361.3.peg.2724) or (525361.3.peg.530 and 525361.3.peg.531) | -
Isopentadecanoyl-lipoteichoic acid synthesis n=24 linked glucose substituted | Isopentadecanoyllipoteichoic acid (n=24), linked, unsubstituted + 24 UDPglucose <=> 24 H+ + Isopentadecanoyllipoteichoic acid (n=24), linked, glucose substituted + 24 UDP | cytoplasm | - | (525361.3.peg.1792 and 525361.3.peg.1793) or (525361.3.peg.2723 and 525361.3.peg.2724) or (525361.3.peg.530 and 525361.3.peg.531) | -
Isohexadecanoyl-lipoteichoic acid synthesis n=24 linked glucose substituted | Isohexadecanoyllipoteichoic acid (n=24), linked, unsubstituted + 24 UDPglucose <=> 24 H+ + Isohexadecanoyllipoteichoic acid (n=24), linked, glucose substituted + 24 UDP | cytoplasm | - | (525361.3.peg.1792 and 525361.3.peg.1793) or (525361.3.peg.2723 and 525361.3.peg.2724) or (525361.3.peg.530 and 525361.3.peg.531) | -
Isoheptadecanoyl-lipoteichoic acid synthesis n=24 linked glucose substituted | Isoheptadecanoyllipoteichoic acid (n=24), linked, unsubstituted + 24 UDPglucose <=> 24 H+ + Isoheptadecanoyllipoteichoic acid (n=24), linked, glucose substituted + 24 UDP | cytoplasm | - | (525361.3.peg.1792 and 525361.3.peg.1793) or (525361.3.peg.2723 and 525361.3.peg.2724) or (525361.3.peg.530 and 525361.3.peg.531) | -
Myristoyl-lipoteichoic acid synthesis n=24 unlinked D-alanine substituted | 24 D-alanine + 24 ATP + Myristoyllipoteichoic acid (n=24), linked, unsubstituted => 24 AMP + 24 H2O + Myristoyllipoteichoic acid (n=24), linked, D-alanine substituted + 24 Diphosphate | cytoplasm | - | 525361.3.peg.1891 | -
Palmitoyl-lipoteichoic acid synthesis n=24 unlinked D-alanine substituted | 24 D-alanine + 24 ATP + Palmitoyllipoteichoic acid (n=24), linked, unsubstituted => 24 AMP + 24 H2O + Palmitoyllipoteichoic acid (n=24), linked, D-alanine substituted + 24 Diphosphate | cytoplasm | - | 525361.3.peg.1891 | -
Stearoyl-lipoteichoic acid synthesis n=24 unlinked D-alanine substituted | 24 D-alanine + 24 ATP + Stearoyllipoteichoic acid (n=24), linked, unsubstituted => 24 AMP + 24 H2O + 24 Diphosphate + Stearoyllipoteichoic acid (n=24), linked, D-alanine substituted | cytoplasm | - | 525361.3.peg.1891 | -
Anteisopentadecanoyl-lipoteichoic acid synthesis n=24 unlinked D-alanine substituted | Anteisopentadecanoyllipoteichoic acid (n=24), linked, unsubstituted + 24 D-alanine + 24 ATP => Anteisopentadecanoyllipoteichoic acid (n=24), linked, D-alanine substituted + 24 AMP + 24 H2O + 24 Diphosphate | cytoplasm | - | 525361.3.peg.1891 | -
Anteisoheptadecanoyl-lipoteichoic acid synthesis n=24 unlinked D-alanine substituted | Anteisoheptadecanoyllipoteichoic acid (n=24), linked, unsubstituted + 24 D-alanine + 24 ATP => Anteisoheptadecanoyllipoteichoic acid (n=24), linked, D-alanine substituted + 24 AMP + 24 H2O + 24 Diphosphate | cytoplasm | - | 525361.3.peg.1891 | -
Isotetradecanoyl-lipoteichoic acid synthesis n=24 unlinked D-alanine substituted | 24 D-alanine + 24 ATP + Isotetradecanoyllipoteichoic acid (n=24), linked, unsubstituted => 24 AMP + 24 H2O + Isotetradecanoyllipoteichoic acid (n=24), linked, D-alanine substituted + 24 Diphosphate | cytoplasm | - | 525361.3.peg.1891 | -
Isopentadecanoyl-lipoteichoic acid synthesis n=24 unlinked D-alanine substituted | 24 D-alanine + 24 ATP + Isopentadecanoyllipoteichoic acid (n=24), linked, unsubstituted => 24 AMP + 24 H2O + Isopentadecanoyllipoteichoic acid (n=24), linked, D-alanine substituted + 24 Diphosphate | cytoplasm | - | 525361.3.peg.1891 | -
Isohexadecanoyl-lipoteichoic acid synthesis n=24 unlinked D-alanine substituted | 24 D-alanine + 24 ATP + Isohexadecanoyllipoteichoic acid (n=24), linked, unsubstituted => 24 AMP + 24 H2O + Isohexadecanoyllipoteichoic acid (n=24), linked, D-alanine substituted + 24 Diphosphate | cytoplasm | - | 525361.3.peg.1891 | -
Isoheptadecanoyl-lipoteichoic acid synthesis n=24 unlinked D-alanine substituted | 24 D-alanine + 24 ATP + Isoheptadecanoyllipoteichoic acid (n=24), linked, unsubstituted => 24 AMP + 24 H2O + Isoheptadecanoyllipoteichoic acid (n=24), linked, D-alanine substituted + 24 Diphosphate | cytoplasm | - | 525361.3.peg.1891 | -
UDP-N-acetylenolpyruvoylglucosamine reductase | H+ + NADPH + UDP-N-acetyl-3-O-(1-carboxyvinyl)-D-glucosamine => NADP+ + UDP-N-acetylmuramate | cytoplasm | 1.1.1.158 | 525361.3.peg.926 | -
UDP-N-acetylmuramoyl-L-alanine synthetase | L-alanine + ATP + UDP-N-acetylmuramate => ADP + H+ + phosphate + UDP-N-acetylmuramoyl-L-alanine | cytoplasm | 6.3.2.8 | 525361.3.peg.713 | -
UDP-N-acetylmuramoyl-L-alanyl-D-glutamate synthetase | ATP + D-Glutamate + UDP-N-acetylmuramoyl-L-alanine => ADP + H+ + phosphate + UDP-N-acetylmuramoyl-L-alanyl-D-glutamate | cytoplasm | 6.3.2.9 | 525361.3.peg.227 | -
UDP-N-acetylmuramoyl-L-alanyl-D-glutamyl-meso-2,6-diaminopimelate synthetase | meso-2,6-Diaminoheptanedioate + ATP + UDP-N-acetylmuramoyl-L-alanyl-D-glutamate => ADP + H+ + phosphate + UDP-N-acetylmuramoyl-L-alanyl-D-gamma-glutamyl-meso-2,6-diaminopimelate | cytoplasm | 6.3.2.13 | - | -
UDP-N-acetylmuramoyl-L-alanyl-D-glutamyl-meso-2,6-diaminopimeloyl-D-alanyl-D-alanine synthetase | D-Alanyl-D-alanine + ATP + UDP-N-acetylmuramoyl-L-alanyl-D-gamma-glutamyl-meso-2,6-diaminopimelate => ADP + H+ + phosphate + UDP-N-acetylmuramoyl-L-alanyl-D-glutamyl-meso-2,6-diaminopimeloyl-D-alanyl-D-alanine | cytoplasm | 6.3.2.15 | 525361.3.peg.1399 | -
Undecaprenyl diphosphate synthase | Farnesyl diphosphate + 8 Isopentenyl diphosphate => 8 Diphosphate + Undecaprenyl diphosphate | cytoplasm | 2.5.1.31 | - | -